Pathway: Dioxin degradation - Rhodococcus sp. DN22
KEGG pathway rhoo00621
Organism: Rhodococcus sp. DN22 (Prokaryotes > Bacteria > Actinomycetota > Rhodococcus)
Derived from the reference map by orthology, which does not show that the pathway is active here.
Only part of this genome's gene assignments is listed here.
Class: Metabolism > Xenobiotics biodegradation and metabolism

[Reactions]
- 2-Hydroxy-2,4-pentadienoate => 4-Hydroxy-2-oxopentanoate. 2-Hydroxy-2,4-pentadienoate + H2O <=> 4-Hydroxy-2-oxopentanoate (R02601, EC 4.2.1.80). Catalysed by 2-keto-4-pentenoate hydratase: RA302_03950, RA302_28185.
- 4-Hydroxy-2-oxopentanoate => Pyruvate + Acetaldehyde. Acetaldehyde + Pyruvate <=> 4-Hydroxy-2-oxopentanoate (R00750, EC 4.1.3.39). Catalysed by 4-hydroxy 2-oxovalerate aldolase: dmpG (RA302_03960), dmpG (RA302_28195).
- gamma-Oxalocrotonate => 2-Hydroxy-2,4-pentadienoate. gamma-Oxalocrotonate <=> 2-Hydroxy-2,4-pentadienoate + CO2 (R02602, EC 4.1.1.77). Catalysed by 2-oxo-3-hexenedioate decarboxylase: RA302_02495.
